Purine metabolism in Sinorhizobium meliloti (strain AK83)
Subsystem of Path2Models BMID000000140734, a genome-scale metabolic model of Sinorhizobium meliloti (strain AK83). It holds 105 reactions and 197 genes.
The model assigns no subsystems; reactions are grouped by the KEGG pathway of their KEGG reaction, so a group may be only a fragment of its pathway. Arrows are two-way because the pipeline did not curate directions.

1. ATP:pyruvate 2-O-phosphotransferase, EC 2.7.1.40
   pyruvate + ATP <=> H(+) + ADP + phosphoenolpyruvate  (intracellular)
   Genes: Sinme_2844 or Sinme_0961 or MetaCyc_GJDT_2889_MONOMER

2. GTP:pyruvate 2-O-phosphotransferase, EC 2.7.1.40
   H(+) + pyruvate + GTP <=> H(+) + GDP(2-) + phosphoenolpyruvate  (intracellular)
   Genes: Sinme_2844 or Sinme_0961

3. 2'-Deoxyguanosine 5'-diphosphate:oxidized-thioredoxin 2'-oxidoreductase, EC 1.17.4.1
   thioredoxin + GDP(2-) <=> thioredoxin disulfide + H2O + dGDP  (intracellular)
   Genes: Sinme_1450

4. ATP:dGMP phosphotransferase, EC 2.7.4.12, 2.7.4.8
   dGDP + ADP <=> ATP + dGMP(2-)  (intracellular)
   Genes: Sinme_0943

5. 2'-Deoxyguanosine 5'-monophosphate phosphohydrolase, EC 3.1.3.2, 3.1.3.31, 3.1.3.5, 3.1.3.6, 3.6.1.11
   H2O + dGMP(2-) <=> 2'-deoxyguanosine + phosphate  (intracellular)
   Genes: Sinme_1335 or Sinme_2857

6. Deoxyguanosine:orthophosphate ribosyltransferase, EC 2.4.2.1, 2.4.2.4
   guanine + 2-deoxy-alpha-D-ribose 1-phosphate(2-) <=> 2'-deoxyguanosine + phosphate  (intracellular)
   Genes: Sinme_3460

7. dGTP triphosphohydrolase, EC 3.1.5.1
   H2O + dGTP(3-) <=> H(+) + triphosphate(4-) + 2'-deoxyguanosine  (intracellular)
   Genes: Sinme_1324

8. ATP:deoxyguanosine 5'-phosphotransferase, EC 2.7.1.113, 2.7.1.74
   H(+) + dGMP(2-) + ADP <=> ATP + 2'-deoxyguanosine  (intracellular)
   Genes: Sinme_1335 or Sinme_2857

9. 2'-Deoxyguanosine 5'-triphosphate diphosphohydrolase, EC 3.5.4.25, 3.6.1.-, 3.6.1.19, 3.6.1.23, 3.6.1.55, 3.6.1.56
   H2O + dGTP(3-) <=> H(+) + diphosphate(3-) + dGMP(2-)  (intracellular)
   Genes: Sinme_0007

10. 5-phosphoribosylamine:diphosphate phospho-alpha-D-ribosyltransferase (glutamate-amidating), EC 2.4.2.14
   H2O + L-glutamine zwitterion + 5-phosphoribosyl diphosphate <=> diphosphate(3-) + 5-phosphonato-D-ribosylaminium(1-) + L-glutamate  (intracellular)
   Genes: Sinme_0920 or MetaCyc_GJDT_930_MONOMER

11. Xanthosine-5'-phosphate:L-glutamine amido-ligase (AMP-forming), EC 6.3.4.1, 6.3.5.2
   H2O + 5'-xanthylate(2-) + ATP + L-glutamine zwitterion <=> 2 H(+) + diphosphate(3-) + GMP(3-) + AMP + L-glutamate  (intracellular)
   Genes: Sinme_3137 or Sinme_3643 or MetaCyc_GJDT_3190_MONOMER or MetaCyc_GJDT_3479_MONOMER or MetaCyc_GJDT_3753_MONOMER or MetaCyc_GJDT_3708_MONOMER

12. 5'-Phosphoribosylformylglycinamide:L-glutamine amido-ligase (ADP-forming), EC 6.3.5.3
   H2O + ATP + L-glutamine zwitterion + N(2)-formyl-N(1)-(5-phospho-D-ribosyl)glycinamide(2-) <=> H(+) + 2-(Formamido)-N1-(5-prime-phosphoribosyl)acetamidine + ADP + L-glutamate + phosphate  (intracellular)
   Genes: Sinme_1677 or Sinme_1678 or Sinme_1683 or MetaCyc_GJDT_6909_MONOMER or MetaCyc_GJDT_1710_MONOMER or MetaCyc_GJDT_1711_MONOMER or MetaCyc_GJDT_1716_MONOMER

13. 2-(Formamido)-N1-(5-phosphoribosyl)acetamidine cyclo-ligase (ADP-forming), EC 6.3.3.1
   H(+) + ATP + 2-(Formamido)-N1-(5-prime-phosphoribosyl)acetamidine <=> H(+) + 5-amino-1-(5-phosphonato-D-ribosyl)imidazol-3-ium + ADP + phosphate  (intracellular)
   Genes: Sinme_0980 or MetaCyc_GJDT_990_MONOMER

14. 5-amino-1-(5-phospho-D-ribosyl)imidazole:carbon-dioxide ligase (ADP-forming), EC 6.3.4.18
   2 H(+) + 5-carboxylatoamino-1-(5-O-phosphonato-D-ribosyl)imidazole(3-) + ADP + phosphate <=> ATP + 5-amino-1-(5-phosphonato-D-ribosyl)imidazol-3-ium + bicarbonate  (intracellular)
   Genes: Sinme_2841 or MetaCyc_GJDT_2886_MONOMER

15. 1-(5-phospho-D-ribosyl)-5-amino-4-imidazolecarboxylate carboxy-lyase, EC 4.1.1.21
   2 H(+) + 5-amino-1-(5-phosphonato-D-ribosyl)imidazole-4-carboxylate <=> CO(2) + 5-amino-1-(5-phosphonato-D-ribosyl)imidazol-3-ium  (intracellular)
   Genes: MetaCyc_GJDT_2885_MONOMER or MetaCyc_GJDT_2886_MONOMER

16. Urea amidohydrolase, EC 3.5.1.5
   2 H(+) + urea + H2O <=> CO(2) + 2 NH4(+)  (intracellular)
   Genes: Sinme_2519 or Sinme_2522 or Sinme_2524 or MetaCyc_GJDT_2556_MONOMER or MetaCyc_GJDT_2559_MONOMER or MetaCyc_GJDT_2561_MONOMER

17. (S)-ureidoglycolate amidohydrolase (decarboxylating), EC 3.5.3.19
   2 H(+) + H2O + (-)-ureidoglycolate <=> CO(2) + 2 NH4(+) + glyoxylate  (intracellular)
   Genes: Sinme_4351 or Sinme_4551 or MetaCyc_GJDT_4416_MONOMER or MetaCyc_GJDT_4617_MONOMER

18. 2-oxo-4-hydroxy-4-carboxy-5-ureidoimidazoline decarboxylase, EC 4.1.1.-, 4.1.1.n1
   H(+) + 5-hydroxy-2-oxo-4-ureido-2,5-dihydro-1H-imidazole-5-carboxylate <=> CO(2) + Allantoin  (intracellular)
   Genes: MetaCyc_GJDT_4616_MONOMER

19. (S)(+)-Allantoin racemase, EC 5.1.99.3
   Allantoin <=> Allantoin  (intracellular)
   Genes: Sinme_6095

20. Allantoin amidohydrolase, EC 3.5.2.5
   H2O + Allantoin <=> H(+) + allantoate  (intracellular)
   Genes: MetaCyc_GJDT_2539_MONOMER

21. Allantoate amidinohydrolase, EC 3.5.3.4
   H2O + allantoate <=> urea + (-)-ureidoglycolate  (intracellular)
   Genes: Sinme_4918 or MetaCyc_GJDT_4984_MONOMER

22. Ureidoglycine aminohydrolase, EC 3.5.3.-, 3.5.3.9
   H2O + (S)-2-ureidoglycine <=> NH4(+) + (-)-ureidoglycolate  (intracellular)
   Genes: Sinme_4344 or MetaCyc_GJDT_4409_MONOMER

23. Deoxyadenosine aminohydrolase, EC 3.5.4.17, 3.5.4.4
   H(+) + H2O + 2'-deoxyadenosine <=> NH4(+) + 2'-deoxyinosine  (intracellular)
   Genes: Sinme_3463 or MetaCyc_GJDT_3524_MONOMER

24. Deoxyinosine:orthophosphate ribosyltransferase, EC 2.4.2.1, 2.4.2.4
   hypoxanthine + 2-deoxy-alpha-D-ribose 1-phosphate(2-) <=> phosphate + 2'-deoxyinosine  (intracellular)
   Genes: Sinme_3460

25. Adenosine aminohydrolase, EC 3.5.4.4
   H(+) + H2O + adenosine <=> NH4(+) + inosine  (intracellular)
   Genes: Sinme_3463 or MetaCyc_GJDT_3524_MONOMER

26. Inosine 5'-monophosphate phosphohydrolase, EC 3.1.3.1, 3.1.3.31, 3.1.3.5
   inosine + phosphate <=> IMP(2-) + H2O  (intracellular)
   Genes: Sinme_1335 or Sinme_2857

27. IMP:L-aspartate ligase (GDP-forming), EC 6.3.4.4
   H(+) + IMP(2-) + L-aspartate(1-) + GTP <=> 2 H(+) + GDP(2-) + N(6)-(1,2-dicarboxylatoethyl)-AMP(4-) + phosphate  (intracellular)
   Genes: Sinme_2783 or MetaCyc_GJDT_2827_MONOMER

28. N6-(1,2-dicarboxyethyl)AMP AMP-lyase (fumarate-forming), EC 4.3.2.2
   AMP + fumarate(2-) <=> N(6)-(1,2-dicarboxylatoethyl)-AMP(4-)  (intracellular)
   Genes: Sinme_1663 or MetaCyc_GJDT_1696_MONOMER

29. ATP:GMP phosphotransferase, EC 2.7.4.8
   H(+) + GMP(3-) + ATP <=> GDP(2-) + ADP  (intracellular)
   Genes: Sinme_0943 or MetaCyc_GJDT_953_MONOMER

30. polyribonucleotide:phosphate guanylyltransferase, EC 2.7.7.8
   A 3'-phosphopolynucleotide + phosphate <=> GDP(2-) + A 3'-phosphopolynucleotide  (intracellular)
   Genes: Sinme_3571

31. polyribonucleotide:phosphate adenylyltransferase, EC 2.7.7.8
   A 3'-phosphopolynucleotide + phosphate <=> A 3'-phosphopolynucleotide + ADP  (intracellular)
   Genes: Sinme_3571

32. ATP:polynucleotide adenylyltransferase, EC 2.7.7.19, 2.7.7.48, 2.7.7.6
   ATP + A 3'-phosphopolynucleotide <=> diphosphate(3-) + A 3'-phosphopolynucleotide  (intracellular)
   Genes: Sinme_0858 or Sinme_1140 or Sinme_1141 or Sinme_1173

33. GTP:RNA guanylyltransferase (DNA-directed), EC 2.7.7.48, 2.7.7.6
   A 3'-phosphopolynucleotide + GTP <=> diphosphate(3-) + A 3'-phosphopolynucleotide  (intracellular)
   Genes: Sinme_0858 or Sinme_1140 or Sinme_1141 or Sinme_1173

34. Deoxyadenosine 5'-triphosphate:DNA deoxynucleotidyltransferase (DNA-directed), EC 2.7.7.7
   diphosphate(3-) + DNA <=> dATP + DNA  (intracellular)
   Genes: Sinme_0953 or Sinme_1085 or Sinme_1502 or Sinme_3324 or Sinme_3337 or Sinme_3502 or Sinme_3557 or Sinme_3665 or Sinme_5358

35. ATP:dADP phosphotransferase, EC 2.7.4.6
   ATP + dADP <=> dATP + ADP  (intracellular)
   Genes: Sinme_0961 or Sinme_2844 or MetaCyc_GJDT_971_MONOMER

36. dATP:pyruvate 2-O-phosphotransferase, EC 2.7.1.40
   pyruvate + dATP <=> H(+) + dADP + phosphoenolpyruvate  (intracellular)
   Genes: Sinme_2844 or Sinme_0961

37. 2'-Deoxyadenosine 5'-diphosphate:oxidized-thioredoxin 2'-oxidoreductase, EC 1.17.4.1
   thioredoxin + ADP <=> thioredoxin disulfide + H2O + dADP  (intracellular)
   Genes: Sinme_1450 or MetaCyc_GJDT_1471_MONOMER

38. ATP:dAMP phosphotransferase, EC 2.7.4.11, 2.7.4.3
   dADP + ADP <=> ATP + dAMP  (intracellular)
   Genes: Sinme_1170

39. 2'-Deoxyadenosine 5'-monophosphate phosphohydrolase, EC 3.1.3.5
   H2O + dAMP <=> 2'-deoxyadenosine + phosphate  (intracellular)
   Genes: Sinme_1335 or Sinme_2857

40. Deoxyadenosine:orthophosphate ribosyltransferase, EC 2.4.2.1, 2.4.2.4
   adenine + 2-deoxy-alpha-D-ribose 1-phosphate(2-) <=> 2'-deoxyadenosine + phosphate  (intracellular)
   Genes: Sinme_3460

41. ATP:deoxyadenosine 5'-phosphotransferase, EC 2.7.1.74, 2.7.1.76
   H(+) + dAMP + ADP <=> ATP + 2'-deoxyadenosine  (intracellular)
   Genes: Sinme_1335 or Sinme_2857

42. dGTP:pyruvate 2-O-phosphotransferase, EC 2.7.1.40
   pyruvate + dGTP(3-) <=> H(+) + dGDP + phosphoenolpyruvate  (intracellular)
   Genes: Sinme_2844 or Sinme_0961

43. ATP:dGDP phosphotransferase, EC 2.7.4.6
   H(+) + ATP + dGDP <=> dGTP(3-) + ADP  (intracellular)
   Genes: Sinme_0961 or Sinme_2844 or MetaCyc_GJDT_971_MONOMER

44. Deoxyguanosine 5'-triphosphate:DNA deoxynucleotidyltransferase (DNA-directed), EC 2.7.7.7
   diphosphate(3-) + DNA <=> dGTP(3-) + DNA  (intracellular)
   Genes: Sinme_0953 or Sinme_1085 or Sinme_1502 or Sinme_3324 or Sinme_3337 or Sinme_3502 or Sinme_3557 or Sinme_3665 or Sinme_5358

45. AMP:diphosphate phospho-D-ribosyltransferase, EC 2.4.2.7, 2.4.2.8
   adenine + 5-phosphoribosyl diphosphate <=> diphosphate(3-) + AMP  (intracellular)
   Genes: Sinme_2406 or MetaCyc_GJDT_2443_MONOMER

46. Xanthosine-5'-phosphate:ammonia ligase (AMP-forming), EC 6.3.4.1, 6.3.5.2
   2 H(+) + diphosphate(3-) + GMP(3-) + AMP <=> NH4(+) + 5'-xanthylate(2-) + ATP  (intracellular)
   Genes: Sinme_3137 or Sinme_3643 or MetaCyc_GJDT_3708_MONOMER

47. Adenine aminohydrolase, EC 3.5.4.2
   H(+) + adenine + H2O <=> NH4(+) + hypoxanthine  (intracellular)
   Genes: Sinme_2453 or Sinme_4923 or Sinme_6140 or Sinme_6142 or MetaCyc_GJDT_4989_MONOMER or MetaCyc_GJDT_6203_MONOMER or MetaCyc_GJDT_6205_MONOMER or MetaCyc_GJDT_2490_MONOMER

48. IMP:diphosphate phospho-D-ribosyltransferase, EC 2.4.2.8
   hypoxanthine + 5-phosphoribosyl diphosphate <=> diphosphate(3-) + IMP(2-)  (intracellular)
   Genes: Sinme_2708 or MetaCyc_GJDT_2751_MONOMER

49. IMP:NAD+ oxidoreductase, EC 1.1.1.205
   H(+) + NADH(2-) + 5'-xanthylate(2-) <=> IMP(2-) + H2O + NAD(+)  (intracellular)
   Genes: Sinme_0469 or MetaCyc_GJDT_476_MONOMER

50. Inosine 5'-triphosphate pyrophosphohydrolase, EC 3.6.1.-, 3.6.1.19, 3.6.1.8
   H2O + ITP(3-) <=> H(+) + diphosphate(3-) + IMP(2-)  (intracellular)
   Genes: Sinme_1268 or Sinme_0007

51. IMP 1,2-hydrolase (decyclizing), EC 2.1.2.3, 3.5.4.10
   IMP(2-) + H2O <=> 5-formamido-1-(5-phospho-D-ribosyl)imidazole-4-carboxamide(2-)  (intracellular)
   Genes: Sinme_3313 or MetaCyc_GJDT_3368_MONOMER

52. 10-Formyltetrahydrofolate:5'-phosphoribosyl-5-amino-4-imidazolecarboxamide formyltransferase, EC 2.1.2.3
   10-formyltetrahydrofolate(2-) + 5-amino-1-(5-phospho-D-ribosyl)imidazole-4-carboxamide(2-) <=> 5-formamido-1-(5-phospho-D-ribosyl)imidazole-4-carboxamide(2-) + (6S)-5,6,7,8-tetrahydrofolate  (intracellular)
   Genes: Sinme_3313 or Sinme_0979 or Sinme_2437 or MetaCyc_GJDT_3368_MONOMER

53. 5-formaminoimidazole-4-carboxamide-1-beta-D-ribofuranosyl 5'-monophosphate synthetase, EC 6.3.4.-
   ATP + 5-amino-1-(5-phospho-D-ribosyl)imidazole-4-carboxamide(2-) + formate <=> 5-formamido-1-(5-phospho-D-ribosyl)imidazole-4-carboxamide(2-) + ADP + phosphate  (intracellular)
   Genes: Sinme_3313

54. 10-Formyltetrahydrofolate:5'-phosphoribosylglycinamide formyltransferase, EC 2.1.2.2
   H(+) + N(2)-formyl-N(1)-(5-phospho-D-ribosyl)glycinamide(2-) + (6S)-5,6,7,8-tetrahydrofolate <=> 10-formyltetrahydrofolate(2-) + N(1)-(5-phospho-D-ribosyl)glycinamide(1-)  (intracellular)
   Genes: Sinme_0979 or Sinme_2437 or Sinme_3313 or MetaCyc_GJDT_989_MONOMER

55. 5-Phospho-D-ribosylamine:glycine ligase (ADP-forming), EC 6.3.4.13
   H(+) + N(1)-(5-phospho-D-ribosyl)glycinamide(1-) + ADP + phosphate <=> glycine + ATP + 5-phosphonato-D-ribosylaminium(1-)  (intracellular)
   Genes: Sinme_0565 or MetaCyc_GJDT_6948_MONOMER or MetaCyc_GJDT_572_MONOMER

56. 5'-Inosinate phosphoribohydrolase, EC 3.2.2.12
   hypoxanthine + D-ribose 5-phosphate <=> IMP(2-) + H2O  (intracellular)
   Genes: Sinme_2708

57. XMP:pyrophosphate phosphoribosyltransferase, EC 2.4.2.22, 2.4.2.8
   9H-xanthine + 5-phosphoribosyl diphosphate <=> diphosphate(3-) + 5'-xanthylate(2-)  (intracellular)
   Genes: Sinme_2708 or Sinme_1539 or MetaCyc_GJDT_1565_MONOMER

58. GMP:diphosphate 5-phospho-alpha-D-ribosyltransferase, EC 2.4.2.22, 2.4.2.7, 2.4.2.8
   guanine + 5-phosphoribosyl diphosphate <=> diphosphate(3-) + GMP(3-)  (intracellular)
   Genes: Sinme_2708 or Sinme_1539 or Sinme_2406 or MetaCyc_GJDT_2751_MONOMER

59. Guanosine 5'-monophosphate phosphohydrolase, EC 3.1.3.1, 3.1.3.2, 3.1.3.25, 3.1.3.31, 3.1.3.5, 3.1.3.6, 3.6.1.11
   guanosine + phosphate <=> GMP(3-) + H2O  (intracellular)
   Genes: Sinme_1335 or Sinme_2857 or MetaCyc_GJDT_1354_MONOMER

60. GTP diphosphohydrolase (diphosphate-forming), EC 3.5.4.25, 3.6.1.19, 3.6.1.55, 3.6.1.8, 3.6.1.9
   H2O + GTP <=> H(+) + diphosphate(3-) + GMP(3-)  (intracellular)
   Genes: Sinme_1268 or Sinme_0007

61. ATP:sulfate adenylyltransferase, EC 2.7.7.4
   H(+) + ATP + sulfate <=> diphosphate(3-) + adenosine 5'-phosphosulfate  (intracellular)
   Genes: Sinme_0652 or Sinme_0653 or Sinme_4972 or Sinme_4973 or Sinme_6330 or Sinme_6331 or MetaCyc_GJDT_5039_MONOMER or MetaCyc_GJDT_6393_MONOMER or MetaCyc_GJDT_661_MONOMER or MetaCyc_GJDT_662_MONOMER

62. ATP:adenylylsulfate 3'-phosphotransferase, EC 2.7.1.25
   H(+) + 3'-phosphoadenosine-5'-phosphosulfate + ADP <=> adenosine 5'-phosphosulfate + ATP  (intracellular)
   Genes: Sinme_4972 or Sinme_6330 or Sinme_2535 or Sinme_4971 or MetaCyc_GJDT_5038_MONOMER or MetaCyc_GJDT_6392_MONOMER

63. XTP pyrophosphohydrolase, EC 3.6.1.-, 3.6.1.19
   H(+) + diphosphate(3-) + 5'-xanthylate(2-) <=> XTP(3-) + H2O  (intracellular)
   Genes: Sinme_0007

64. ATP diphosphohydrolase (diphosphate-forming), EC 3.6.1.8, 6.5.1.1, 6.5.1.3
   H2O + ATP <=> H(+) + diphosphate(3-) + AMP  (intracellular)
   Genes: Sinme_1268

65. 2'-Deoxyinosine-5'-triphosphate pyrophosphohydrolase, EC 3.6.1.-, 3.6.1.19
   dITP + H2O <=> H(+) + diphosphate(3-) + dIMP  (intracellular)
   Genes: Sinme_0007

66. 1-(5'-Phosphoribosyl)-5-amino-4-imidazolecarboxamide:pyrophosphate phosphoribosyltransferase, EC 2.4.2.7
   5-phosphoribosyl diphosphate + 5-amino-4-imidazolecarboxyamide <=> diphosphate(3-) + 5-amino-1-(5-phospho-D-ribosyl)imidazole-4-carboxamide(2-)  (intracellular)
   Genes: Sinme_2406

67. 1-(5'-Phosphoribosyl)-5-amino-4-(N-succinocarboxamide)-imidazole AMP-lyase, EC 4.3.2.2
   (2S)-2-[5-amino-1-(5-O-phosphonato-beta-D-ribosyl)imidazole-4-carboxamido]succinate <=> 5-amino-1-(5-phospho-D-ribosyl)imidazole-4-carboxamide(2-) + fumarate(2-)  (intracellular)
   Genes: Sinme_1663 or MetaCyc_GJDT_1696_MONOMER

68. guanosine-3',5'-bis(diphosphate) 3'-diphosphohydrolase, EC 3.1.7.2
   H(+) + guanosine 3',5'-bis(diphosphate) + H2O <=> diphosphate(3-) + GDP(2-)  (intracellular)
   Genes: MetaCyc_GJDT_869_MONOMER

69. ATP:GDP phosphotransferase, EC 2.7.4.6, 2.7.4.8
   H(+) + GTP + ADP <=> ATP + GDP(2-)  (intracellular)
   Genes: Sinme_0961 or Sinme_2844 or MetaCyc_GJDT_971_MONOMER

70. GTP phosphohydrolase, EC 3.6.1.15, 3.6.1.3, 3.6.1.5, 3.6.5.-, 3.6.5.1, 3.6.5.2, 3.6.5.3, 3.6.5.4, 3.6.5.5, 3.6.5.6, 3.6.5.n1
   H(+) + H2O + GTP <=> H(+) + GDP(2-) + phosphate  (intracellular)

71. GTP diphosphate-lyase (cyclizing; 3',5'-cyclic-GMP-forming), EC 4.6.1.1, 4.6.1.2
   diphosphate(3-) + 3',5'-cyclic GMP(1-) <=> GTP  (intracellular)
   Genes: MetaCyc_GJDT_5594_MONOMER or MetaCyc_GJDT_5846_MONOMER or MetaCyc_GJDT_6127_MONOMER or MetaCyc_GJDT_3885_MONOMER or MetaCyc_GJDT_3981_MONOMER or MetaCyc_GJDT_4387_MONOMER or MetaCyc_GJDT_5008_MONOMER or MetaCyc_GJDT_235_MONOMER or MetaCyc_GJDT_2008_MONOMER or MetaCyc_GJDT_2077_MONOMER or MetaCyc_GJDT_2106_MONOMER or MetaCyc_GJDT_2536_MONOMER or MetaCyc_GJDT_2959_MONOMER

72. ATP diphosphate-lyase (cyclizing; 3',5'-cyclic-AMP-forming), EC 4.6.1.1
   ATP <=> diphosphate(3-) + 3',5'-cyclic AMP(1-)  (intracellular)
   Genes: MetaCyc_GJDT_5594_MONOMER or MetaCyc_GJDT_5846_MONOMER or MetaCyc_GJDT_6127_MONOMER or MetaCyc_GJDT_3885_MONOMER or MetaCyc_GJDT_3981_MONOMER or MetaCyc_GJDT_4387_MONOMER or MetaCyc_GJDT_5008_MONOMER or MetaCyc_GJDT_235_MONOMER or MetaCyc_GJDT_2008_MONOMER or MetaCyc_GJDT_2077_MONOMER or MetaCyc_GJDT_2106_MONOMER or MetaCyc_GJDT_2536_MONOMER or MetaCyc_GJDT_2959_MONOMER or MetaCyc_GJDT_2985_MONOMER or MetaCyc_GJDT_3937_MONOMER or MetaCyc_GJDT_4392_MONOMER or MetaCyc_GJDT_5299_MONOMER or MetaCyc_GJDT_5383_MONOMER or MetaCyc_GJDT_5387_MONOMER or MetaCyc_GJDT_5470_MONOMER or MetaCyc_GJDT_6120_MONOMER or MetaCyc_GJDT_996_MONOMER or MetaCyc_GJDT_1516_MONOMER or MetaCyc_GJDT_2060_MONOMER or MetaCyc_GJDT_2869_MONOMER or MetaCyc_GJDT_3101_MONOMER

73. Xanthosine 5'-phosphate phosphohydrolase, EC 3.1.3.5
   H2O + 5'-xanthylate(2-) <=> xanthosine + phosphate  (intracellular)
   Genes: Sinme_1335 or Sinme_2857

74. Xanthosine:orthophosphate ribosyltransferase, EC 2.4.2.-, 2.4.2.1
   9H-xanthine + alpha-D-ribose 1-phosphate(2-) <=> xanthosine + phosphate  (intracellular)
   Genes: Sinme_3460 or MetaCyc_GJDT_3521_MONOMER

75. Xanthosine ribohydrolase, EC 3.2.2.1
   H2O + xanthosine <=> 9H-xanthine + beta-D-ribose  (intracellular)
   Genes: Sinme_0048

76. Adenosine ribohydrolase, EC 3.2.2.1, 3.2.2.7, 3.2.2.8
   H2O + adenosine <=> adenine + beta-D-ribose  (intracellular)
   Genes: Sinme_0048 or Sinme_3460

77. Inosine ribohydrolase, EC 3.2.2.1, 3.2.2.2, 3.2.2.8
   H2O + inosine <=> hypoxanthine + beta-D-ribose  (intracellular)
   Genes: Sinme_0048

78. Guanosine ribohydrolase, EC 3.2.2.1, 3.2.2.2, 3.2.2.8
   H2O + guanosine <=> guanine + beta-D-ribose  (intracellular)
   Genes: Sinme_0048

79. Guanine aminohydrolase, EC 3.5.4.3
   H(+) + H2O + guanine <=> NH4(+) + 9H-xanthine  (intracellular)
   Genes: Sinme_4576 or Sinme_4908 or MetaCyc_GJDT_4642_MONOMER or MetaCyc_GJDT_4974_MONOMER

80. ATP:carbamate phosphotransferase, EC 2.7.2.2
   2 H(+) + carbamoyl phosphate(2-) + ADP <=> CO(2) + NH4(+) + ATP  (intracellular)

81. hypoxanthine:NAD+ oxidoreductase, EC 1.1.1.204, 1.17.1.4
   H2O + hypoxanthine + NAD(+) <=> H(+) + NADH(2-) + 9H-xanthine  (intracellular)
   Genes: Sinme_3781 or Sinme_3782 or Sinme_3783 or Sinme_4035 or Sinme_4580 or Sinme_4581 or Sinme_4714 or Sinme_4715 or Sinme_4716 or Sinme_4792 or Sinme_4793 or Sinme_4794 or Sinme_4914 or Sinme_4915 or Sinme_5532 or Sinme_5533 or Sinme_5534 or MetaCyc_GJDT_3847_MONOMER or MetaCyc_GJDT_3848_MONOMER or MetaCyc_GJDT_4100_MONOMER or MetaCyc_GJDT_4646_MONOMER or MetaCyc_GJDT_4781_MONOMER or MetaCyc_GJDT_4782_MONOMER or MetaCyc_GJDT_4858_MONOMER or MetaCyc_GJDT_4859_MONOMER or MetaCyc_GJDT_4980_MONOMER or MetaCyc_GJDT_5598_MONOMER or MetaCyc_GJDT_5599_MONOMER

82. xanthine:NAD+ oxidoreductase, EC 1.1.1.204, 1.17.1.4
   H(+) + NADH(2-) + 7,9-dihydro-1H-purine-2,6,8(3H)-trione <=> 9H-xanthine + H2O + NAD(+)  (intracellular)
   Genes: Sinme_3781 or Sinme_3782 or Sinme_3783 or Sinme_4035 or Sinme_4580 or Sinme_4581 or Sinme_4714 or Sinme_4715 or Sinme_4716 or Sinme_4792 or Sinme_4793 or Sinme_4794 or Sinme_4914 or Sinme_4915 or Sinme_5532 or Sinme_5533 or Sinme_5534

83. Hypoxanthine:oxygen oxidoreductase, EC 1.17.1.4, 1.17.3.2, 1.2.3.11
   H2O + hypoxanthine + dioxygen <=> 9H-xanthine + hydrogen peroxide  (intracellular)
   Genes: Sinme_3781 or Sinme_3782 or Sinme_3783 or Sinme_4035 or Sinme_4580 or Sinme_4581 or Sinme_4714 or Sinme_4715 or Sinme_4716 or Sinme_4792 or Sinme_4793 or Sinme_4794 or Sinme_4914 or Sinme_4915 or Sinme_5532 or Sinme_5533 or Sinme_5534

84. Xanthine:oxygen oxidoreductase, EC 1.17.3.2
   hydrogen peroxide + 7,9-dihydro-1H-purine-2,6,8(3H)-trione <=> 9H-xanthine + H2O + dioxygen  (intracellular)
   Genes: Sinme_3781 or Sinme_3782 or Sinme_3783 or Sinme_4035 or Sinme_4580 or Sinme_4581 or Sinme_4714 or Sinme_4715 or Sinme_4716 or Sinme_4792 or Sinme_4793 or Sinme_4794 or Sinme_4914 or Sinme_4915 or Sinme_5532 or Sinme_5533 or Sinme_5534

85. guanosine:phosphate alpha-D-ribosyltransferase, EC 2.4.2.1, 2.4.2.15
   guanine + alpha-D-ribose 1-phosphate(2-) <=> guanosine + phosphate  (intracellular)
   Genes: Sinme_3460 or MetaCyc_GJDT_3521_MONOMER

86. inosine:phosphate alpha-D-ribosyltransferase, EC 2.4.2.1, 2.4.2.15, 2.4.2.44
   hypoxanthine + alpha-D-ribose 1-phosphate(2-) <=> inosine + phosphate  (intracellular)
   Genes: Sinme_3460

87. AMP phosphoribohydrolase, EC 3.2.2.4
   adenine + D-ribose 5-phosphate <=> AMP + H2O  (intracellular)
   Genes: Sinme_0756 or MetaCyc_GJDT_765_MONOMER

88. Adenosine:phosphate alpha-D-ribosyltransferase, EC 2.4.2.1, 2.4.2.28
   adenosine + phosphate <=> adenine + alpha-D-ribose 1-phosphate(2-)  (intracellular)
   Genes: Sinme_3460 or Sinme_0048

89. D-Ribose 1,5-phosphomutase, EC 5.4.2.2, 5.4.2.7
   alpha-D-ribose 1-phosphate(2-) <=> D-ribose 5-phosphate  (intracellular)
   Genes: Sinme_3464 or Sinme_2901 or MetaCyc_GJDT_3525_MONOMER

90. ATP:D-ribose-5-phosphate diphosphotransferase, EC 2.7.6.1
   H(+) + AMP + 5-phosphoribosyl diphosphate <=> ATP + D-ribose 5-phosphate  (intracellular)
   Genes: Sinme_2393 or MetaCyc_GJDT_2430_MONOMER

91. (S)-ureidoglycolate urea-lyase (glyoxylate-forming), EC 4.3.2.3
   urea + glyoxylate <=> (-)-ureidoglycolate  (intracellular)
   Genes: MetaCyc_GJDT_5073_MONOMER

92. 1-(5-Phosphoribosyl)-5-amino-4-carboxyimidazole:L-aspartate ligase (ADP-forming), EC 6.3.2.6
   H(+) + (2S)-2-[5-amino-1-(5-O-phosphonato-beta-D-ribosyl)imidazole-4-carboxamido]succinate + ADP + phosphate <=> ATP + L-aspartate(1-) + 5-amino-1-(5-phosphonato-D-ribosyl)imidazole-4-carboxylate  (intracellular)
   Genes: Sinme_1676 or MetaCyc_GJDT_1709_MONOMER

93. 5-carboxyamino-1-(5-phospho-D-ribosyl)imidazole carboxymutase, EC 5.4.99.18
   5-amino-1-(5-phosphonato-D-ribosyl)imidazole-4-carboxylate <=> 5-carboxylatoamino-1-(5-O-phosphonato-D-ribosyl)imidazole(3-)  (intracellular)
   Genes: Sinme_2840 or MetaCyc_GJDT_2885_MONOMER

94. ATP:ADP phosphatransferase, EC 2.4.2.12, 2.7.4.6, 3.6.4.10
   ATP + ADP <=> ATP + ADP  (intracellular)
   Genes: Sinme_0961 or Sinme_2844

95. ATP:AMP phosphotransferase, EC 2.7.4.3
   AMP + ATP <=> 2 ADP  (intracellular)
   Genes: Sinme_1170 or MetaCyc_GJDT_1189_MONOMER

96. ATP:IDP phosphotransferase, EC 2.7.4.6
   H(+) + ATP + IDP <=> ITP(3-) + ADP  (intracellular)
   Genes: Sinme_0961

97. 5-hydroxyisourate amidohydrolase, EC 3.5.2.17
   H(+) + 5-hydroxy-2-oxo-4-ureido-2,5-dihydro-1H-imidazole-5-carboxylate <=> 5-hydroxyisouric acid + H2O  (intracellular)
   Genes: Sinme_4552 or Sinme_4916 or MetaCyc_GJDT_4618_MONOMER or MetaCyc_GJDT_4982_MONOMER

98. guanosine 3'-diphosphate 5'-triphosphate 5'-phosphohydrolase, EC 3.6.1.11, 3.6.1.40
   2 H(+) + guanosine 3',5'-bis(diphosphate) + phosphate <=> H(+) + guanosine 3'-diphosphate 5'-triphosphate + H2O  (intracellular)
   Genes: Sinme_0464 or Sinme_0984

99. ATP:GTP 3'-diphosphotransferase, EC 2.7.6.5
   H(+) + AMP + guanosine 3'-diphosphate 5'-triphosphate <=> ATP + GTP  (intracellular)
   Genes: MetaCyc_GJDT_869_MONOMER

100. 2',3'-Cyclic GMP 3'-nucleotidohydrolase, EC 3.1.4.16
   H2O + 2',3'-cyclic GMP <=> H(+) + 3'-GMP  (intracellular)
   Genes: Sinme_1527

101. 2',3'-Cyclic AMP 3'-nucleotidohydrolase, EC 3.1.4.16
   H2O + 2',3'-cyclic AMP <=> H(+) + 3'-AMP  (intracellular)
   Genes: Sinme_1527

102. ATP phosphohydrolase, EC 3.6.3.6
   H2O + ATP <=> H(+) + ADP + phosphate  (intracellular)
   Genes: Sinme_1268 or MetaCyc_GJDT_2834_MONOMER or MetaCyc_GJDT_1689_MONOMER or MetaCyc_GJDT_2448_MONOMER or MetaCyc_GJDT_7_MONOMER or MetaCyc_GJDT_5672_MONOMER

103. ATP:dIDP phosphotransferase, EC 2.7.4.6
   dIDP + ATP <=> dITP + ADP  (intracellular)
   Genes: Sinme_0961

104. ATP:adenosine 5'-phosphotransferase, EC 2.7.1.20, 2.7.1.74
   H(+) + AMP + ADP <=> adenosine + ATP  (intracellular)
   Genes: Sinme_1335 or Sinme_2857 or MetaCyc_GJDT_3559_MONOMER

105. Adenosine 5'-monophosphate phosphohydrolase, EC 3.1.3.1, 3.1.3.2, 3.1.3.31, 3.1.3.5, 3.1.3.6, 3.6.1.11, 3.6.1.5, 3.6.1.9
   adenosine + phosphate <=> AMP + H2O  (intracellular)
   Genes: Sinme_1335 or Sinme_2857

Genes: Sinme_2844, Sinme_0961, MetaCyc_GJDT_2889_MONOMER, Sinme_2393, MetaCyc_GJDT_2430_MONOMER, Sinme_3464, Sinme_2901, MetaCyc_GJDT_3525_MONOMER, Sinme_1450, Sinme_4344, MetaCyc_GJDT_4409_MONOMER, Sinme_0920, MetaCyc_GJDT_930_MONOMER, Sinme_0565, MetaCyc_GJDT_6948_MONOMER, MetaCyc_GJDT_572_MONOMER, Sinme_0979, Sinme_2437, Sinme_3313, MetaCyc_GJDT_989_MONOMER, Sinme_0980, MetaCyc_GJDT_990_MONOMER, MetaCyc_GJDT_3368_MONOMER, Sinme_1663, MetaCyc_GJDT_1696_MONOMER, Sinme_1676, MetaCyc_GJDT_1709_MONOMER, Sinme_3571, Sinme_0858, Sinme_1140, Sinme_1141, Sinme_1173, Sinme_0953, Sinme_1085, Sinme_1502, Sinme_3324, Sinme_3337, Sinme_3502, Sinme_3557, Sinme_3665, Sinme_5358, MetaCyc_GJDT_971_MONOMER, MetaCyc_GJDT_1471_MONOMER, Sinme_1170, MetaCyc_GJDT_1189_MONOMER, Sinme_2783, MetaCyc_GJDT_2827_MONOMER, Sinme_1335, Sinme_2857, Sinme_2406, MetaCyc_GJDT_2443_MONOMER, Sinme_3463, MetaCyc_GJDT_3524_MONOMER, Sinme_3460, Sinme_0756, MetaCyc_GJDT_765_MONOMER, MetaCyc_GJDT_3521_MONOMER, Sinme_0048, Sinme_2453, Sinme_4923, Sinme_6140, Sinme_6142, MetaCyc_GJDT_4989_MONOMER, MetaCyc_GJDT_6203_MONOMER, MetaCyc_GJDT_6205_MONOMER, MetaCyc_GJDT_2490_MONOMER, Sinme_0469, MetaCyc_GJDT_476_MONOMER, Sinme_3137, Sinme_3643, MetaCyc_GJDT_3708_MONOMER, MetaCyc_GJDT_3190_MONOMER, MetaCyc_GJDT_3479_MONOMER, MetaCyc_GJDT_3753_MONOMER, Sinme_2708, MetaCyc_GJDT_2751_MONOMER, MetaCyc_GJDT_1354_MONOMER, Sinme_1539, MetaCyc_GJDT_1565_MONOMER, Sinme_0943, MetaCyc_GJDT_953_MONOMER, Sinme_4576, Sinme_4908, MetaCyc_GJDT_4642_MONOMER, MetaCyc_GJDT_4974_MONOMER, Sinme_4918, MetaCyc_GJDT_4984_MONOMER, Sinme_2519, Sinme_2522, Sinme_2524, MetaCyc_GJDT_2556_MONOMER, MetaCyc_GJDT_2559_MONOMER, MetaCyc_GJDT_2561_MONOMER, Sinme_6095, Sinme_4351, Sinme_4551, MetaCyc_GJDT_4416_MONOMER, MetaCyc_GJDT_4617_MONOMER, Sinme_4552, Sinme_4916, MetaCyc_GJDT_4618_MONOMER, MetaCyc_GJDT_4982_MONOMER, Sinme_0464, Sinme_0984, Sinme_0652, Sinme_0653, Sinme_4972, Sinme_4973, Sinme_6330, Sinme_6331, MetaCyc_GJDT_5039_MONOMER, MetaCyc_GJDT_6393_MONOMER, MetaCyc_GJDT_661_MONOMER, MetaCyc_GJDT_662_MONOMER, Sinme_2535, Sinme_4971, MetaCyc_GJDT_5038_MONOMER, MetaCyc_GJDT_6392_MONOMER, Sinme_3781, Sinme_3782, Sinme_3783, Sinme_4035, Sinme_4580, Sinme_4581, Sinme_4714, Sinme_4715, Sinme_4716, Sinme_4792, Sinme_4793, Sinme_4794, Sinme_4914, Sinme_4915, Sinme_5532, Sinme_5533, Sinme_5534, MetaCyc_GJDT_3847_MONOMER, MetaCyc_GJDT_3848_MONOMER, MetaCyc_GJDT_4100_MONOMER, MetaCyc_GJDT_4646_MONOMER, MetaCyc_GJDT_4781_MONOMER, MetaCyc_GJDT_4782_MONOMER, MetaCyc_GJDT_4858_MONOMER, MetaCyc_GJDT_4859_MONOMER, MetaCyc_GJDT_4980_MONOMER, MetaCyc_GJDT_5598_MONOMER, MetaCyc_GJDT_5599_MONOMER, Sinme_1677, Sinme_1678, Sinme_1683, MetaCyc_GJDT_6909_MONOMER, MetaCyc_GJDT_1710_MONOMER, MetaCyc_GJDT_1711_MONOMER, MetaCyc_GJDT_1716_MONOMER, Sinme_1268, Sinme_0007, Sinme_1527, Sinme_1324, MetaCyc_GJDT_2834_MONOMER, MetaCyc_GJDT_1689_MONOMER, MetaCyc_GJDT_2448_MONOMER, MetaCyc_GJDT_7_MONOMER, MetaCyc_GJDT_5672_MONOMER, Sinme_2841, MetaCyc_GJDT_2886_MONOMER, Sinme_2840, MetaCyc_GJDT_2885_MONOMER, MetaCyc_GJDT_3559_MONOMER, MetaCyc_GJDT_869_MONOMER, MetaCyc_GJDT_5073_MONOMER, MetaCyc_GJDT_4616_MONOMER, MetaCyc_GJDT_5594_MONOMER, MetaCyc_GJDT_5846_MONOMER, MetaCyc_GJDT_6127_MONOMER, MetaCyc_GJDT_3885_MONOMER, MetaCyc_GJDT_3981_MONOMER, MetaCyc_GJDT_4387_MONOMER, MetaCyc_GJDT_5008_MONOMER, MetaCyc_GJDT_235_MONOMER, MetaCyc_GJDT_2008_MONOMER, MetaCyc_GJDT_2077_MONOMER, MetaCyc_GJDT_2106_MONOMER, MetaCyc_GJDT_2536_MONOMER, MetaCyc_GJDT_2959_MONOMER, MetaCyc_GJDT_2985_MONOMER, MetaCyc_GJDT_3937_MONOMER, MetaCyc_GJDT_4392_MONOMER, MetaCyc_GJDT_5299_MONOMER, MetaCyc_GJDT_5383_MONOMER, MetaCyc_GJDT_5387_MONOMER, MetaCyc_GJDT_5470_MONOMER, MetaCyc_GJDT_6120_MONOMER, MetaCyc_GJDT_996_MONOMER, MetaCyc_GJDT_1516_MONOMER, MetaCyc_GJDT_2060_MONOMER, MetaCyc_GJDT_2869_MONOMER, MetaCyc_GJDT_3101_MONOMER, MetaCyc_GJDT_2539_MONOMER